Cardiolipin Biosynthesis CL(18:1(9Z)/18:1(11Z)/18:1(11Z)/22:0) (SMP0081579, PW082595)

Organism: Arabidopsis thaliana
Category: Metabolite Pathway / Metabolic

Reactions and transport:
1. NADH + Dihydroxyacetone phosphate + Hydrogen Ion => NAD + Glycerol 3-phosphate; enzyme: Glycerol-3-phosphate dehydrogenase [NAD(+)], chloroplastic (DHAPRD)
2. Oleoyl-CoA + Glycerol 3-phosphate => Coenzyme A + LPA(18:1(9Z)/0:0); enzyme: glycerol-3-phosphate acyltransferase 1 (GPAT1)
3. LPA(18:1(9Z)/0:0) + cis-Vaccenoyl-CoA => Coenzyme A + PA(18:1(9Z)/18:1(11Z)); enzyme: 1-acyl-sn-glycerol-3-phosphate acyltransferase 3 (LPAT3)
4. Transport: PA(18:1(9Z)/18:1(11Z)) [Mitochondrial Outer Membrane] => PA(18:1(9Z)/18:1(11Z)) [Mitochondrial Inner Membrane]
5. Cytidine triphosphate + PA(18:1(9Z)/18:1(11Z)) => CDP-DG(18:1(9Z)/18:1(11Z)) + Pyrophosphate; enzyme: Phosphatidate cytidylyltransferase 1 (CDS1); EC 2.7.7.41
6. CDP-DG(18:1(9Z)/18:1(11Z)) + Glycerol 3-phosphate => Cytidine monophosphate + PGP(18:1(9Z)/18:1(11Z)); enzyme: CDP-diacylglycerol--glycerol-3-phosphate 3-phosphatidyltransferase 1, chloroplastic (PGP1); EC 2.7.8.5
7. Water + PGP(18:1(9Z)/18:1(11Z)) => PG(18:1(9Z)/18:1(11Z)) + Phosphate; enzyme: Putative dual specificity protein phosphatase DSP8 (AT2G35680)
8. PG(18:1(9Z)/18:1(11Z)) + CDP-DG(18:1(11Z)/22:0) => Cytidine monophosphate + CL(18:1(9Z)/18:1(11Z)/18:1(11Z)/22:0); enzyme: Cardiolipin synthase (CMP-forming), mitochondrial (CLS)

Linked pathways:
Glycolysis via Dihydroxyacetone phosphate

Proteins:
Cardiolipin synthase (CMP-forming), mitochondrial (CLS, Q93YW7); Phosphatidate cytidylyltransferase 1 (CDS1, O04928); 1-acyl-sn-glycerol-3-phosphate acyltransferase 3 (LPAT3, Q9SYC8); Putative dual specificity protein phosphatase DSP8 (AT2G35680, Q9ZQP1); glycerol-3-phosphate acyltransferase 1 (GPAT1, Q9SHJ5); CDP-diacylglycerol--glycerol-3-phosphate 3-phosphatidyltransferase 1, chloroplastic (PGP1, O80952); Glycerol-3-phosphate dehydrogenase [NAD(+)] 1, chloroplastic (DHAPRD, Q9SCX9)

Metabolites:
CDP-DG(18:1(11Z)/22:0); CDP-DG(18:1(9Z)/18:1(11Z)); CL(18:1(9Z)/18:1(11Z)/18:1(11Z)/22:0); Coenzyme A; Cytidine monophosphate; Cytidine triphosphate; Dihydroxyacetone phosphate; Glycerol 3-phosphate; Hydrogen Ion; LPA(18:1(9Z)/0:0); NAD; NADH; Oleoyl-CoA; PA(18:1(9Z)/18:1(11Z)); PG(18:1(9Z)/18:1(11Z)); PGP(18:1(9Z)/18:1(11Z)); Phosphate; Pyrophosphate; Water; cis-Vaccenoyl-CoA

Summary:
Cardiolipin (CL) is an important component of the inner mitochondrial membrane, and it is essential for the optimal function of numerous enzymes that are involved in mitochondrial energy metabolism (Wikipedia). Cardiolipin biosynthesis occurs mainly in the mitochondria. All membrane-localized enzymes are coloured dark green in the image. First, dihydroxyacetone phosphate (or glycerone phosphate) from glycolysis is used by the chloroplastic enzyme glycerol-3-phosphate dehydrogenase [NAD(+)] to synthesize sn-glycerol 3-phosphate. Second, the mitochondrial enzyme glycerol-3-phosphate acyltransferase esterifies an acyl-group to the sn-1 position of sn-glycerol 3-phosphate to form 1-acyl-sn-glycerol 3-phosphate (lysophosphatidic acid or LPA). Third, the enzyme 1-acyl-sn-glycerol-3-phosphate acyltransferase converts LPA into phosphatidic acid (PA or 1,2-diacyl-sn-glycerol 3-phosphate) by esterifying an acyl-group to the sn-2 position of the glycerol backbone. PA is then transferred to the inner mitochondrial membrane to continue cardiolipin synthesis. Fourth, magnesium-dependent phosphatidate cytidylyltransferase catalyzes the conversion of PA into CDP-diacylglycerol. Fifth, CDP-diacylglycerol--glycerol-3-phosphate 3-phosphatidyltransferase synthesizes phosphatidylglycerophosphate (PGP). Sixth, phosphatidylglycerophosphatase and protein-tyrosine phosphatase dephosphorylates PGP to form phosphatidylglycerol (PG). Last, cardiolipin synthase catalyzes the synthesis of cardiolipin by transferring a phosphatidyl group from a second CDP-diacylglycerol to PG. It requires a divalent metal cation cofactor.

References:
PMID 22409430, PMID 22303259, PMID 9628582, PMID 27862469, PMID 14593172, PMID 12897259, PMID 11130712, PMID 14993207, PMID 9085581, PMID 12068104, PMID 10617197